698958.3 (emmamglass/bacterialvaginosis_interactions): Glyoxylate and dicarboxylate metabolism
Organism: Gardnerella pickettii 00703Bmash
3 reactions and 4 genes.
The model file names no subsystems; reactions are grouped by the subsystem or pathway that their identifiers have in BiGG, VMH, KEGG or MetaCyc, so a group may be only a fragment of its pathway.
Identifiers like cgy:CGLY_10085 are KEGG genes, often of other species, which seem to stand in for this genome's matching genes.

reaction | equation | compartment | EC | gene rule | PMID
Phosphoglycolate Phosphatase, Glyoxysomal | 2-Phosphoglycolate + H2O -> Glycolate + Phosphate | cytosol | 3.1.3.18 | cgy:CGLY_10085 or gvh:HMPREF9231_0751 | -
Formyltetrahydrofolate Hydrolase | H2O + 10-Formyltetrahydrofolate <-> Formate + H+ + Tetrahydrofolate | cytosol | 3.5.1.10 | hae:halTADL_3051 | -
1,2-Ethanediol:Nad+ Oxidoreductase | 1,2-Ethanediol + NAD <-> NADH + H+ + Glycolaldehyde | cytosol | 1.1.1.77 | gvh:HMPREF9231_0868 | -

Genes: cgy:CGLY_10085, gvh:HMPREF9231_0751, hae:halTADL_3051, gvh:HMPREF9231_0868